zeta_proteobacterium_SCGC_AB-133-C04_SEED_model (sandialabs/RetSynth): Cysteine and methionine metabolism
Organism: an organism or community that the file does not name
5 reactions and 7 genes.
The model file names no subsystems; reactions are grouped by the subsystem or pathway that their identifiers have in BiGG, VMH, KEGG or MetaCyc, so a group may be only a fragment of its pathway.

reaction | equation | compartment | EC | gene rule | PMID
rxn00649_c0: O3-Acetyl-L-serine acetate-lyase (adding hydrogen sulfide) | H2S + O-Acetyl-L-serine → H+ + L-Cysteine + Acetate | cytosol_0 | 2.5.1.47 | kb|g.29776.CDS.312 or kb|g.29776.CDS.1322 | -
rxn00141_c0: S-Adenosyl-L-homocysteine hydrolase | H2O + S-Adenosyl-homocysteine ⇌ Adenosine + Homocysteine | cytosol_0 | 3.3.1.1 | kb|g.29776.CDS.846 | -
rxn00693_c0: 5-Methyltetrahydrofolate:L-homocysteine S-methyltransferase | 5-Methyltetrahydrofolate + Homocysteine ⇌ L-Methionine + Tetrahydrofolate | cytosol_0 | 2.1.1.14 | kb|g.29776.CDS.103 | -
rxn00126_c0: ATP:L-methione S-adenosyltransferase | L-Methionine + ATP + H2O → Phosphate + S-Adenosyl-L-methionine + PPi | cytosol_0 | 2.5.1.6 | kb|g.29776.CDS.615 | -
rxn06077_c0: L-methionine:oxidized-thioredoxin S-oxidoreductase | trdox + L-Methionine + H2O ⇌ L-Methionine S-oxide + trdrd | cytosol_0 | 1.8.4.13 | kb|g.29776.CDS.903 or kb|g.29776.CDS.578 | -

Genes: kb|g.29776.CDS.312, kb|g.29776.CDS.1322, kb|g.29776.CDS.103, kb|g.29776.CDS.615, kb|g.29776.CDS.846, kb|g.29776.CDS.903, kb|g.29776.CDS.578